Riboflavin metabolism in Gardnerella vaginalis
Subsystem of 2702.454 (emmamglass/bacterialvaginosis_interactions), a genome-scale metabolic model of Gardnerella vaginalis. It holds 4 reactions and 3 genes.
The model file names no subsystems; reactions are grouped by the subsystem or pathway that their identifiers have in BiGG, VMH, KEGG or MetaCyc, so a group may be only a fragment of its pathway.
Identifiers like clt:CM240_0372 are KEGG genes, often of other species, which seem to stand in for this genome's matching genes.

1. 5-amino-6-(5-phosphoribitylamino)uracil phosphatase, EC 3.1.3.-, 3.1.3.104
   5-Amino-6--5-phosphoribitylaminouracil + H2O → 4--1-D-Ribitylamino-5-aminouracil + Phosphate  (cytosol)
   Genes: clt:CM240_0372

2. ATP:riboflavin 5'-phosphotransferase, EC 2.7.1.26
   Riboflavin + ATP ⇌ FMN + ADP  (cytosol)
   Genes: gvg:HMPREF0421_20346 or sbr:SY1_23010

3. ATP:FMN adenylyltransferase, EC 2.7.7.2
   ATP + FMN → FAD + PPi  (cytosol)
   Genes: gvg:HMPREF0421_20346 or sbr:SY1_23010

4. FAD nucleotidohydrolase, EC 3.6.1.18, 3.6.1.9
   FAD + H2O → FMN + AMP + 2 H+  (cytosol)

Genes: clt:CM240_0372, gvg:HMPREF0421_20346, sbr:SY1_23010